JX_bin_36_pep (JianfengLiu1/Biohydrogen_GEMs_iMeta): Galactose metabolism
Organism: an organism or community that the file does not name
5 reactions and 4 genes.
The model file names no subsystems; reactions are grouped by the subsystem or pathway that their identifiers have in BiGG, VMH, KEGG or MetaCyc, so a group may be only a fragment of its pathway.

- D-Galactose 6-phosphate <=> D-Tagatose 6-phosphate in the cytosol. Galactose-6-phosphate isomerase, encoded by JX_bin_36_GM000396.
- CTP + D-Tagatose 6-phosphate => CDP + H+ + D-Tagatose 1,6-biphosphate in the cytosol. CT6PT, encoded by JX_bin_36_GM001633.
- D-Tagatose 6-phosphate + UTP => H+ + D-Tagatose 1,6-biphosphate + UDP in the cytosol. UT6PT, encoded by JX_bin_36_GM001633.
- Beta D-Galactose => D-Galactose in the cytosol. Aldose 1-epimerase (galactose) (EC 5.1.3.3), encoded by JX_bin_36_GM001375.
- Alpha-D-Galactose 1-phosphate + H+ + UTP <=> Diphosphate + UDPgalactose in the cytosol. Galactose 1 phosphate uridylyltransferase (EC 2.7.7.10, 2.7.7.64), encoded by JX_bin_36_GM000526.